filtered-Reactions.tbl (DriesClose/Validation-PaRMMoSaHN): resorcinol degradation
Organism: an organism or community that the file does not name
3 reactions and 3 genes.

reaction | equation | compartment | EC | gene rule | PMID
3-oxoadipate:NAD+ oxidoreductase | H+ + NADH + Maleylacetate -> NAD + 3-Oxoadipate | cytosol | 1.3.1.32 | EGBHEG_04120 or EGBHEG_26430 or EGBHEG_26450 | -
3-oxoadipate:NADP+ oxidoreductase | H+ + NADPH + Maleylacetate -> NADP + 3-Oxoadipate | cytosol | 1.3.1.32 | EGBHEG_04120 or EGBHEG_26430 or EGBHEG_26450 | -
maleylacetate reductase | H+ + NADH + 5-Methylmaleylacetate -> NAD + 2-Methyl-3-oxoadipate | cytosol | 1.3.1.32 | EGBHEG_04120 or EGBHEG_26430 or EGBHEG_26450 | -

Genes: EGBHEG_04120, EGBHEG_26430, EGBHEG_26450